AGORA2 Staphylococcus aureus subsp aureus CIG1524: Beta-alanine metabolism
Organism: Staphylococcus aureus subsp aureus CIG1524
4 reactions and 3 genes.

1. Aminobutyraldehyde Dehydrogenase, EC 1.2.1.-, 1.2.1.19, 1.2.1.3
   4-Aminobutanal + H2O + NAD+ -> 4-Aminobutanoate + 2 H+ + NADH  (cytosol)
   Genes: DH38_RS16510 or DH38_RS15605

2. 4-Aminobutyraldehyde:nad[c]+ oxidoreductase, EC 1.2.1.3
   4-Aminobutanal + H2O + NADP+ <-> 4-Aminobutanoate + 2 H+ + NADPH  (cytosol)
   Genes: DH38_RS16510 or DH38_RS15605

3. Aspartate 1-Decarboxylase, EC 4.1.1.11, 4.1.1.15
   L-aspartate + H+ -> beta-alanine + CO2  (cytosol)
   Genes: 931454.3.411.peg

4. Beta-Aminopropion Aldehyde:NAD+ Oxidoreductase
   beta-Aminopropion aldehyde + H2O + NAD+ -> beta-alanine + 2 H+ + NADH  (cytosol)
   Genes: DH38_RS16510 or DH38_RS15605

Genes: DH38_RS16510, DH38_RS15605, 931454.3.411.peg